One subsystem of Gut microbiome atlas model msp_0244, a genome-scale metabolic model of [Ruminococcus] sp. CAG:60 / Blautia sp. 2789STDY5608836 (metagenomic species pangenome msp_0244): 11 reactions.
The model file names no subsystems; reactions are grouped by the subsystem or pathway that their identifiers have in BiGG, VMH, KEGG or MetaCyc, so a group may be only a fragment of its pathway.

reaction | equation | compartment | EC | gene rule | PMID
Propinol adenylate:CoA ligase (AMP-forming) | CoA + Propionyladenylate -> AMP + Propionyl-CoA | cytosol | 6.2.1.1, 6.2.1.17 | - | -
acetyl-CoA:phosphate acetyltransferase | Phosphate + H+ + Propionyl-CoA <-> CoA + Propionyl phosphate | cytosol | 2.3.1.8 | - | -
ATP:acetate phosphotransferase | ADP + Propionyl phosphate -> ATP + H+ + Propionate | cytosol | 2.7.2.1, 2.7.2.15 | - | -
Acetyl-CoA:propanoate CoA-transferase | Propionate + Lactoyl-CoA <-> Propionyl-CoA + L-Lactate | cytosol | 2.8.3.1 | - | -
2-Hydroxybutyrate:NAD+ oxidoreductase | NADH + H+ + 2-Oxobutyrate -> NAD + 2-Hydroxybutyrate | cytosol | 1.1.1.27 | - | -
Glycerone-phosphate phospho-lyase | Glycerone-phosphate -> Phosphate + H+ + 2-Oxopropanal | cytosol | 4.2.3.3 | - | -
Propanoate:CoA ligase (AMP-forming) | PPi + Propionyladenylate -> ATP + H+ + Propionate | cytosol | 6.2.1.1, 6.2.1.17 | - | -
Propane-1,2-diol:NAD+ oxidoreductase | NADH + H+ + L-Lactaldehyde -> NAD + 1,2-Propanediol | cytosol | 1.1.1.77 | - | -
Propane-1,3-diol:NAD+ 1-oxidoreductase | NADH + H+ + Propanal -> NAD + Optal | cytosol | 1.1.1.202 | - | -
2-Hydroxybutane-1,2,3-tricarboxylate hydro-lyase | 2-Methylcitrate <-> H2O + cis-2-Methylaconitate | cytosol | 4.2.1.79 | - | -
Acetyl-CoA:formate C-acetyltransferase | CoA + 2-Oxobutyrate -> Formate + Propionyl-CoA | cytosol | 2.3.1.54 | - | -

Subsystem: Propanoate metabolism